Pentose and glucuronate interconversions in Salmonella enterica subsp enterica serovar Newport str Shandong 3
Subsystem of AGORA2 Salmonella enterica subsp enterica serovar Newport str Shandong 3, a genome-scale metabolic model of Salmonella enterica subsp enterica serovar Newport str Shandong 3, version 2.01. It holds 31 reactions and 51 genes.

reaction | equation | compartment | EC | gene rule | PMID
2-dehydro-3-deoxy-D-pentonate aldolase | 2-Dehydro-3-deoxy-L-pentonate <=> glycolaldehyde + Pyruvate | cytosol | - | WP_001198742.1 | -
2-Dehydro-3-deoxy-D-fuconate glycolaldehyde | 2-Dehydro-3-deoxy-D-fuconate <=> (R)-lactaldehyde + Pyruvate | cytosol | - | WP_001198742.1 | -
lacaldehyde reductase (R-propane-1,2-diol forming) | H+ + (R)-lactaldehyde + NADH <=> (R)-propane-1,2-diol + NAD+ | cytosol | 1.1.1.77 | WP_000009249.1 or G207_RS31910 or WP_000013570.1 | -
Lacaldehyde reductase (R-propane-1,2-diol forming), NADPH | H+ + (R)-lactaldehyde + NADPH <=> (R)-propane-1,2-diol + NADP+ | cytosol | 1.1.1.21 | G207_RS42545 | -
arabinose-5-phosphate isomerase | D-ribulose 5-phosphate(2-) <=> D-Arabinose 5-phosphate | cytosol | 5.3.1.13 | G207_RS33585 or G207_RS32135 | -
ATP:D-arabinose 5-phosphotransferase | D-Arabinose + ATP <=> ADP + D-Arabinose 5-phosphate + H+ | cytosol | - | G207_RS45745 | -
altronate hydrolase | D-Altronate => 2-Dehydro-3-deoxy-D-gluconate + H2O | cytosol | 4.2.1.7 | G207_RS30845 | -
2-dehydro-3-deoxygluconokinase | 2-Dehydro-3-deoxy-D-gluconate + ATP => 2-Dehydro-3-deoxy-D-gluconate 6-phosphate + ADP + H+ | cytosol | 2.7.1.178, 2.7.1.45 | G207_RS36950 | -
2-deoxy-D-gluconate 3-dehydrogenase | 2-Dehydro-3-deoxy-D-gluconate + NAD+ <=> 2,5-Diketo-3-deoxy-D-gluconate + H+ + NADH | cytosol | - | WP_000602491.1 or G207_RS32130 | -
L-arabinose isomerase | L-arabinose <=> L-Ribulose | cytosol | 5.3.1.4 | (WP_000151691.1 or G207_RS41415) or (G207_RS42270 or G207_RS43290 or G207_RS27040 or G207_RS42385 or WP_001170618.1) | -
2-deoxy-D-gluconate 3-dehydrogenase | 2-Deoxy-D-gluconate + NAD+ <=> 3-Dehydro-2-deoxy-D-gluconate + H+ + NADH | cytosol | - | G207_RS32130 or WP_000602491.1 | -
D ribose aldose ketose isomerase | D-ribose <=> D-ribulose | cytosol | - | G207_RS25785 | -
L-Galactono-1,4-lactone:oxygen 3-oxidoreductase | L-Galactono-1,4-lactone + O2 <=> L-ascorbate + Hydrogen peroxide + H+ | cytosol | - | WP_000853982.1 | -
D-Gluconate:NAD+ 5-oxidoreductase | D-gluconate + NAD+ <=> 5-Dehydro-D-gluconate + H+ + NADH | cytosol | - | WP_000998688.1 | -
D-Galactono-1,4-lactone hydroxyacylhydrolase | gamma-D-Galactonolactone + H2O <=> D-Galactonate + H+ | cytosol | - | WP_000560527.1 | -
ATP:D-galacturonate 1-phosphotransferase | ATP + D-Galacturonate <=> ADP + D-Galacturonate 1-phosphate | cytosol | - | WP_000132080.1 | -
glucuronate isomerase (D-glucuronate) | D-glucuronate <=> D-Fructuronate | cytosol | 5.3.1.12 | G207_RS32730 or WP_000190180.1 | -
Mannonate oxidoreductase | D-Mannonate + NAD+ <=> D-Fructuronate + H+ + NADH | cytosol | 1.1.1.57 | (G207_RS32460 or G207_RS32725 or G207_RS26840 or WP_001181252.1) or (WP_000437132.1 or WP_000379522.1) | -
glucuronate isomerase (D-galacturonate) | D-Galacturonate <=> D-Tagaturonate | cytosol | 5.3.1.12 | WP_000190180.1 or G207_RS32730 | -
3-keto-L-gulonate 6-phosphate decarboxylase | 3-keto-L-gulonate-6-phosphate + H+ => CO2 + L-Xylulose 5-phosphate | cytosol | 4.1.1.85 | G207_RS34770 | -
L-ribulose-5-phosphate 3-epimerase | L-Ribulose 5-phosphate <=> L-Xylulose 5-phosphate | cytosol | 5.1.3.22, 5.-.-.- | 1275977.3.2873_38.peg | -
D-mannonate hydrolyase | D-Mannonate => 2-Dehydro-3-deoxy-D-gluconate + H2O | cytosol | 4.2.1.8 | WP_000815479.1 or G207_RS32720 | -
ATP:D-ribulose-5-phosphate 1-phosphotransferase | ATP + D-ribulose 5-phosphate(2-) <=> ADP + H+ + D-Ribulose 1,5-bisphosphate | cytosol | 2.7.1.19 | WP_001274690.1 or G207_RS35625 | -
L-ribulose-phosphate 4-epimerase | L-Ribulose 5-phosphate <=> D-xylulose 5-phosphate(2-) | cytosol | 5.1.3.4 | WP_000888689.1 or WP_000893332.1 or G207_RS41410 | -
Rhamnulokinase | ATP + L-xylulose <=> ADP + H+ + L-Xylulose 1-phosphate | cytosol | 2.7.1.5 | WP_000143970.1 or G207_RS43175 | -
UDP galactose:undecaprenyl-phosphate galactose phosphotransferase | Undecaprenyl phosphate + UDP-D-galactose(2-) <=> alpha-D-Galactosyl-diphosphoundecaprenol + UMP | cytosol | - | G207_RS42395 | -
UDP-glucose 4,6-hydro-lyase (UDP-4-dehydro-6-deoxy-D-glucose-forming) | UDPglucose <=> H2O + UDP-4-dehydro-6-deoxy-D-glucose | cytosol | - | WP_000815479.1 or G207_RS32720 | -
UDPglucoseNAD+ oxidoreductase | H2O + 2 NAD+ + UDPglucose <=> 3 H+ + 2 NADH + UDP-D-glucuronate | cytosol | 1.1.1.22 | G207_RS42405 or WP_000704825.1 | -
xylose isomerase | aldehydo-D-xylose <=> D-xylulose | cytosol | 5.3.1.5 | (G207_RS36715 or WP_001149561.1) or (WP_000790025.1 or G207_RS33965) | -
3-Dehydro-L-gulonate:NAD+ 2-oxidoreductase | 3-dehydro-L-gulonate + NADP+ <=> (4R,5S)-4,5,6-trihydroxy-2,3-dioxohexanoate + H+ + NADPH | cytosol | 1.1.1.130 | G207_RS36680 or G207_RS36680 | -
2,3 dioxo-L-gulonate reductase | (4R,5S)-4,5,6-trihydroxy-2,3-dioxohexanoate + H+ + NADH => 3-dehydro-L-gulonate + NAD+ | cytosol | 1.1.1.- | G207_RS36680 or G207_RS36680 | -